Pyruvate metabolism in Staphylococcus aureus subsp aureus A017934 97
Subsystem of AGORA2 Staphylococcus aureus subsp aureus A017934 97, a genome-scale metabolic model of Staphylococcus aureus subsp aureus A017934 97, version 2.01. It holds 22 reactions and 27 genes.

1. aldehyde dehydrogenase (aminoacetaldehyde, nad[c]), EC 1.2.1.3
   Aminoacetaldehyde + H2O + NAD+ <-> Glycine + 2 H+ + NADH  (cytosol)
   Genes: SHAG_RS13745 or SHAG_RS12685
   MetaNetX MNXR27865

2. acetoin dehydrogenase, EC 1.1.1.5
   (R)-Acetoin + NAD+ -> Diacetyl + H+ + NADH  (cytosol)
   Genes: SHAG_RS17070
   MetaNetX MNXR15024

3. 2-Oxogluterate synthase, EC 1.2.4.2, 1.8.1.4, 2.3.1.61
   CO2 + NADH + Succinyl-CoA -> 2-Oxoglutarate + CoA + NAD+  (cytosol)
   Genes: SHAG_RS10055 or SHAG_RS10050
   MetaNetX MNXR595

4. alcohol dehydrogenase (glycerol), EC 1.1.1.1
   D-Glyceraldehyde + H+ + NADH <-> Glycerol + NAD+  (cytosol)
   Genes: SHAG_RS06265 or SHAG_RS19385 or SHAG_RS17180
   MetaNetX MNXR68334

5. Dihydroxyacetone phosphotransferase, EC 2.7.1.121
   glycerone + Phosphoenolpyruvate -> Dihydroxyacetone phosphate + Pyruvate  (cytosol)
   Genes: SHAG_RS06490 or SHAG_RS06490 or SHAG_RS06485 or SHAG_RS06480
   MetaNetX MNXR1539

6. D-Lactate Dehydrogenase, EC 1.1.1.28
   D-lactate + NAD+ <-> H+ + NADH + Pyruvate  (cytosol)
   Genes: SHAG_RS15690 or SHAG_RS15860
   Rhea 16372; KEGG R00704; MetaNetX MNXR101037

7. pyruvate formate lyase, EC 2.3.1.54
   CoA + Pyruvate -> Acetyl-CoA + Formate  (cytosol)
   Genes: SHAG_RS17515 or SHAG_RS17520
   MetaNetX MNXR4175

8. acetaldehyde dehydrogenase (acetylating), EC 1.2.1.10
   Acetaldehyde + CoA + NAD+ <-> Acetyl-CoA + H+ + NADH  (cytosol)
   Genes: SHAG_RS17180
   MetaNetX MNXR353

9. Acetyl-CoA:carbon-dioxide ligase (ADP-forming), EC 6.4.1.2
   Acetyl-CoA + Carboxybiotin-carboxyl-carrier protein -> Holocarboxylase (biotin covalent bound to Lys residue of apoC) + Malonyl-CoA  (cytosol)
   Genes: SHAG_RS11375 and SHAG_RS11380
   MetaNetX MNXR48676

10. phosphotransacetylase, EC 2.3.1.8
   Acetyl-CoA + phosphate <-> Acetyl phosphate + CoA  (cytosol)
   Genes: SHAG_RS06175
   MetaNetX MNXR4502

11. acetate kinase, EC 2.7.2.1
   Acetate + ATP <-> Acetyl phosphate + ADP  (cytosol)
   Genes: SHAG_RS11430
   MetaNetX MNXR390

12. acylphosphatase (2), EC 3.6.1.7
   Acetyl phosphate + H2O -> Acetate + H+ + phosphate  (cytosol)
   Genes: SHAG_RS10010
   MetaNetX MNXR461

13. pyruvate oxidase, EC 1.2.2.2
   H2O + Pyruvate + Ubiquinone-8 -> Acetate + CO2 + Ubiquinol-8  (cytosol)
   Genes: SHAG_RS15755 or SHAG_RS15755
   MetaNetX MNXR55841

14. pyruvate decarboxylase, EC 4.1.1.1
   H+ + Pyruvate -> Acetaldehyde + CO2  (cytosol)
   Genes: SHAG_RS17375
   MetaNetX MNXR4550

15. Hydroxyacylglutathione Hydrolase, EC 3.1.2.6
   H2O + (R)-S-lactoylglutathionate(1-) -> Reduced glutathione + H+ + D-lactate  (cytosol)
   Genes: SHAG_RS10685
   Rhea 25248; KEGG R01736; MetaNetX MNXR100353

16. D-Lactate dehydrogenase irreversible, EC 1.1.2.4, 1.1.2.5
   2 Ferricytochrome c + D-lactate -> 2 Ferrocytochrome C + 2 H+ + Pyruvate  (cytosol)
   Genes: SHAG_RS15690 or SHAG_RS15860
   MetaNetX MNXR68632

17. D-lactate dehydrogenase, EC 1.1.2.4
   D-lactate + Ubiquinone-8 -> Pyruvate + Ubiquinol-8  (cytosol)
   Genes: SHAG_RS15860 or SHAG_RS15690
   MetaNetX MNXR69308

18. Lactaldehyde Dehydrogenase, EC 1.2.1.22
   H2O + (S)-lactaldehyde + NAD+ -> 2 H+ + L-lactate + NADH  (cytosol)
   Genes: SHAG_RS17275
   Rhea 14280; KEGG R01446; MetaNetX MNXR101018

19. L-Lactate dehydrogenase, irreversible
   2 Ferricytochrome c + L-lactate -> 2 Ferrocytochrome C + 2 H+ + Pyruvate  (cytosol)
   Genes: SHAG_RS16055 or SHAG_RS17595

20. L-Lactate dehydrogenase (ubiquinone), EC 1.1.2.3
   L-lactate + Ubiquinone-8 -> Pyruvate + Ubiquinol-8  (cytosol)
   Genes: SHAG_RS16055 or SHAG_RS17595
   MetaNetX MNXR55668

21. L-Lactate dehydrogenase (menaquinone), EC 1.1.2.3
   L-lactate + Menaquinone 8 -> Menaquinol 8 + Pyruvate  (cytosol)
   Genes: SHAG_RS17595 or SHAG_RS16055
   MetaNetX MNXR69304

22. Malic Enzyme (NADP), EC 1.1.1.40
   L-malate + NADP+ -> CO2 + NADPH + Pyruvate  (cytosol)
   Genes: SHAG_RS11385
   Rhea 18256; KEGG R00216; MetaNetX MNXR101443

Genes: SHAG_RS13745, SHAG_RS12685, SHAG_RS17180, SHAG_RS11375, SHAG_RS11380, SHAG_RS11430, SHAG_RS17070, SHAG_RS10010, SHAG_RS10055, SHAG_RS10050, SHAG_RS06265, SHAG_RS19385, SHAG_RS06490, SHAG_RS06485, SHAG_RS06480, SHAG_RS15690, SHAG_RS15860, SHAG_RS10685, SHAG_RS17275, SHAG_RS16055, SHAG_RS17595, SHAG_RS11385, SHAG_RS17515, SHAG_RS17520, SHAG_RS15755, SHAG_RS06175, SHAG_RS17375